One subsystem of BL7 (wtscott31/megasphaera-mjr8396c-gem), a genome-scale metabolic model of an organism or community that the file does not name: 3 reactions and 2 genes.

1. ATP:D-Gluconate 6-phosphotransferase, EC 2.7.1.12
   ATP + GLCN → H+ + ADP + 6-Phospho-D-gluconate  (cytosol)
   Genes: APHX01000021_1_15
   KEGG R01737; MetaNetX MNXR100390

2. D-Gluconate:NAD+ 5-oxidoreductase, EC 1.1.1.69
   NAD + GLCN ⇌ H+ + NADH + 5-Dehydrogluconate  (cytosol)
   Genes: APHX01000078_1_8
   KEGG R01738; MetaNetX MNXR107148

3. D-Gluconate:NADP+ 5-oxidoreductase, EC 1.1.1.69
   NADP + GLCN ⇌ H+ + NADPH + 5-Dehydrogluconate  (cytosol)
   Genes: APHX01000078_1_8
   KEGG R01740; MetaNetX MNXR95065

Genes: APHX01000021_1_15, APHX01000078_1_8

Subsystem: L-idonate degradation